Water-water cycle in an organism or community that the file does not name (part 9 of 17)
Subsystem of Model Exported from COBRA Toolbox (emilpaulitz/PCM), a genome-scale metabolic model of an organism or community that the file does not name. It holds 8 reactions and 67 genes.

(continued) ATSah_0_2G15380 and ATSah_0_2G30860 and ATSah_0_3G30240 and ATSah_0_3G46130 and ATSah_0_4G29200 and AtCg00070 and AtCg00080 and AtCg00220 and AtCg00270 and AtCg00300 and AtCg00550 and AtCg00560 and AtCg00570 and AtCg00580 and AtCg00690 and AtCg00700) or (ATSah_0_CG10150 and ATSah_0_CG10660 and ATSah_0_CG10880 and ATSah_0_CG11100 and ATSah_0_1G15510 and ATSah_0_1G42560 and ATSah_0_1G60130 and ATSah_0_1G70900 and ATSah_0_2G15380 and ATSah_0_2G30860 and ATSah_0_3G30240 and ATSah_0_3G46130 and ATSah_0_4G29200 and AtCg00070 and AtCg00080 and AtCg00220 and AtCg00270 and AtCg00300 and AtCg00550 and AtCg00560 and AtCg00570 and AtCg00580 and AtCg00690 and AtCg00700) or (ATSah_0_CG10150 and ATSah_0_CG10560 and ATSah_0_CG10990 and ATSah_0_CG11090 and ATSah_0_1G15510 and ATSah_0_1G42560 and ATSah_0_1G60130 and ATSah_0_1G70900 and ATSah_0_2G15380 and ATSah_0_2G30860 and ATSah_0_3G30240 and ATSah_0_3G46130 and ATSah_0_4G29200 and AtCg00070 and AtCg00080 and AtCg00220 and AtCg00270 and AtCg00300 and AtCg00550 and AtCg00560 and AtCg00570 and AtCg00580 and AtCg00690 and AtCg00700) or (ATSah_0_CG10150 and ATSah_0_CG10560 and ATSah_0_CG10980 and ATSah_0_CG11100 and ATSah_0_1G15510 and ATSah_0_1G42560 and ATSah_0_1G60130 and ATSah_0_1G70900 and ATSah_0_2G15380 and ATSah_0_2G30860 and ATSah_0_3G30240 and ATSah_0_3G46130 and ATSah_0_4G29200 and AtCg00070 and AtCg00080 and AtCg00220 and AtCg00270 and AtCg00300 and AtCg00550 and AtCg00560 and AtCg00570 and AtCg00580 and AtCg00690 and AtCg00700) or (ATSah_0_CG10040 and ATSah_0_CG10560 and ATSah_0_CG11090 and ATSah_0_CG11100 and ATSah_0_1G15510 and ATSah_0_1G42560 and ATSah_0_1G60130 and ATSah_0_1G70900 and ATSah_0_2G15380 and ATSah_0_2G30860 and ATSah_0_3G30240 and ATSah_0_3G46130 and ATSah_0_4G29200 and AtCg00070 and AtCg00080 and AtCg00220 and AtCg00270 and AtCg00300 and AtCg00550 and AtCg00560 and AtCg00570 and AtCg00580 and AtCg00690 and AtCg00700) or (ATSah_0_CG10150 and ATSah_0_CG10660 and ATSah_0_CG10980 and ATSah_0_CG10990 and ATSah_0_1G15510 and ATSah_0_1G42560 and ATSah_0_1G60130 and ATSah_0_1G70900 and ATSah_0_2G15380 and ATSah_0_2G30860 and ATSah_0_3G30240 and ATSah_0_3G46130 and ATSah_0_4G29200 and AtCg00070 and AtCg00080 and AtCg00220 and AtCg00270 and AtCg00300 and AtCg00550 and AtCg00560 and AtCg00570 and AtCg00580 and AtCg00690 and AtCg00700) or (ATSah_0_CG10040 and ATSah_0_CG10660 and ATSah_0_CG10990 and ATSah_0_CG11090 and ATSah_0_1G15510 and ATSah_0_1G42560 and ATSah_0_1G60130 and ATSah_0_1G70900 and ATSah_0_2G15380 and ATSah_0_2G30860 and ATSah_0_3G30240 and ATSah_0_3G46130 and ATSah_0_4G29200 and AtCg00070 and AtCg00080 and AtCg00220 and AtCg00270 and AtCg00300 and AtCg00550 and AtCg00560 and AtCg00570 and AtCg00580 and AtCg00690 and AtCg00700) or (ATSah_0_CG10040 and ATSah_0_CG10660 and ATSah_0_CG10980 and ATSah_0_CG11100 and ATSah_0_1G15510 and ATSah_0_1G42560 and ATSah_0_1G60130 and ATSah_0_1G70900 and ATSah_0_2G15380 and ATSah_0_2G30860 and ATSah_0_3G30240 and ATSah_0_3G46130 and ATSah_0_4G29200 and AtCg00070 and AtCg00080 and AtCg00220 and AtCg00270 and AtCg00300 and AtCg00550 and AtCg00560 and AtCg00570 and AtCg00580 and AtCg00690 and AtCg00700) or (ATSah_0_CG10340 and ATSah_0_CG10660 and ATSah_0_CG10880 and ATSah_0_CG10890 and ATSah_0_1G15510 and ATSah_0_1G42560 and ATSah_0_1G60130 and ATSah_0_1G70900 and ATSah_0_2G15380 and ATSah_0_2G30860 and ATSah_0_3G30240 and ATSah_0_3G46130 and ATSah_0_4G29200 and AtCg00070 and AtCg00080 and AtCg00220 and AtCg00270 and AtCg00300 and AtCg00550 and AtCg00560 and AtCg00570 and AtCg00580 and AtCg00690 and AtCg00700) or (ATSah_0_CG10340 and ATSah_0_CG10560 and ATSah_0_CG10890 and ATSah_0_CG10980 and ATSah_0_1G15510 and ATSah_0_1G42560 and ATSah_0_1G60130 and ATSah_0_1G70900 and ATSah_0_2G15380 and ATSah_0_2G30860 and ATSah_0_3G30240 and ATSah_0_3G46130 and ATSah_0_4G29200 and AtCg00070 and AtCg00080 and AtCg00220 and AtCg00270 and AtCg00300 and AtCg00550 and AtCg00560 and AtCg00570 and AtCg00580 and AtCg00690 and AtCg00700) or (ATSah_0_CG10340 and ATSah_0_CG10560 and ATSah_0_CG10880 and ATSah_0_CG10990 and ATSah_0_1G15510 and ATSah_0_1G42560 and ATSah_0_1G60130 and ATSah_0_1G70900 and ATSah_0_2G15380 and ATSah_0_2G30860 and ATSah_0_3G30240 and ATSah_0_3G46130 and ATSah_0_4G29200 and AtCg00070 and AtCg00080 and AtCg00220 and AtCg00270 and AtCg00300 and AtCg00550 and AtCg00560 and AtCg00570 and AtCg00580 and AtCg00690 and AtCg00700) or (ATSah_0_CG10150 and ATSah_0_CG10620 and ATSah_0_CG10890 and ATSah_0_CG11090 and ATSah_0_1G15510 and ATSah_0_1G42560 and ATSah_0_1G60130 and ATSah_0_1G70900 and ATSah_0_2G15380 and ATSah_0_2G30860 and ATSah_0_3G30240 and ATSah_0_3G46130 and ATSah_0_4G29200 and AtCg00070 and AtCg00080 and AtCg00220 and AtCg00270 and AtCg00300 and AtCg00550 and AtCg00560 and AtCg00570 and AtCg00580 and AtCg00690 and AtCg00700) or (ATSah_0_CG10150 and ATSah_0_CG10620 and ATSah_0_CG10880 and ATSah_0_CG11100 and ATSah_0_1G15510 and ATSah_0_1G42560 and ATSah_0_1G60130 and ATSah_0_1G70900 and ATSah_0_2G15380 and ATSah_0_2G30860 and ATSah_0_3G30240 and ATSah_0_3G46130 and ATSah_0_4G29200 and AtCg00070 and AtCg00080 and AtCg00220 and AtCg00270 and AtCg00300 and AtCg00550 and AtCg00560 and AtCg00570 and AtCg00580 and AtCg00690 and AtCg00700) or (ATSah_0_CG10210 and ATSah_0_CG10340 and ATSah_0_CG11090 and ATSah_0_CG11100 and ATSah_0_1G15510 and ATSah_0_1G42560 and ATSah_0_1G60130 and ATSah_0_1G70900 and ATSah_0_2G15380 and ATSah_0_2G30860 and ATSah_0_3G30240 and ATSah_0_3G46130 and ATSah_0_4G29200 and AtCg00070 and AtCg00080 and AtCg00220 and AtCg00270 and AtCg00300 and AtCg00550 and AtCg00560 and AtCg00570 and AtCg00580 and AtCg00690 and AtCg00700) or (ATSah_0_CG10150 and ATSah_0_CG10620 and ATSah_0_CG10980 and ATSah_0_CG10990 and ATSah_0_1G15510 and ATSah_0_1G42560 and ATSah_0_1G60130 and ATSah_0_1G70900 and ATSah_0_2G15380 and ATSah_0_2G30860 and ATSah_0_3G30240 and ATSah_0_3G46130 and ATSah_0_4G29200 and AtCg00070 and AtCg00080 and AtCg00220 and AtCg00270 and AtCg00300 and AtCg00550 and AtCg00560 and AtCg00570 and AtCg00580 and AtCg00690 and AtCg00700) or (ATSah_0_CG10040 and ATSah_0_CG10620 and ATSah_0_CG10990 and ATSah_0_CG11090 and ATSah_0_1G15510 and ATSah_0_1G42560 and ATSah_0_1G60130 and ATSah_0_1G70900 and ATSah_0_2G15380 and ATSah_0_2G30860 and ATSah_0_3G30240 and ATSah_0_3G46130 and ATSah_0_4G29200 and AtCg00070 and AtCg00080 and AtCg00220 and AtCg00270 and AtCg00300 and AtCg00550 and AtCg00560 and AtCg00570 and AtCg00580 and AtCg00690 and AtCg00700) or (ATSah_0_CG10040 and ATSah_0_CG10620 and ATSah_0_CG10980 and ATSah_0_CG11100 and ATSah_0_1G15510 and ATSah_0_1G42560 and ATSah_0_1G60130 and ATSah_0_1G70900 and ATSah_0_2G15380 and ATSah_0_2G30860 and ATSah_0_3G30240 and ATSah_0_3G46130 and ATSah_0_4G29200 and AtCg00070 and AtCg00080 and AtCg00220 and AtCg00270 and AtCg00300 and AtCg00550 and AtCg00560 and AtCg00570 and AtCg00580 and AtCg00690 and AtCg00700) or (ATSah_0_CG10340 and ATSah_0_CG10620 and ATSah_0_CG10880 and ATSah_0_CG10890 and ATSah_0_1G15510 and ATSah_0_1G42560 and ATSah_0_1G60130 and ATSah_0_1G70900 and ATSah_0_2G15380 and ATSah_0_2G30860 and ATSah_0_3G30240 and ATSah_0_3G46130 and ATSah_0_4G29200 and AtCg00070 and AtCg00080 and AtCg00220 and AtCg00270 and AtCg00300 and AtCg00550 and AtCg00560 and AtCg00570 and AtCg00580 and AtCg00690 and AtCg00700) or (ATSah_0_CG10150 and ATSah_0_CG10480 and ATSah_0_CG10990 and ATSah_0_CG11090 and ATSah_0_1G15510 and ATSah_0_1G42560 and ATSah_0_1G60130 and ATSah_0_1G70900 and ATSah_0_2G15380 and ATSah_0_2G30860 and ATSah_0_3G30240 and ATSah_0_3G46130 and ATSah_0_4G29200 and AtCg00070 and AtCg00080 and AtCg00220 and AtCg00270 and AtCg00300 and AtCg00550 and AtCg00560 and AtCg00570 and AtCg00580 and AtCg00690 and AtCg00700) or (ATSah_0_CG10150 and ATSah_0_CG10480 and ATSah_0_CG10980 and ATSah_0_CG11100 and ATSah_0_1G15510 and ATSah_0_1G42560 and ATSah_0_1G60130 and ATSah_0_1G70900 and ATSah_0_2G15380 and ATSah_0_2G30860 and ATSah_0_3G30240 and ATSah_0_3G46130 and ATSah_0_4G29200 and AtCg00070 and AtCg00080 and AtCg00220 and AtCg00270 and AtCg00300 and AtCg00550 and AtCg00560 and AtCg00570 and AtCg00580 and AtCg00690 and AtCg00700) or (ATSah_0_CG10040 and ATSah_0_CG10480 and ATSah_0_CG11090 and ATSah_0_CG11100 and ATSah_0_1G15510 and ATSah_0_1G42560 and ATSah_0_1G60130 and ATSah_0_1G70900 and ATSah_0_2G15380 and ATSah_0_2G30860 and ATSah_0_3G30240 and ATSah_0_3G46130 and ATSah_0_4G29200 and AtCg00070 and AtCg00080 and AtCg00220 and AtCg00270 and AtCg00300 and AtCg00550 and AtCg00560 and AtCg00570 and AtCg00580 and AtCg00690 and AtCg00700) or (ATSah_0_CG10340 and ATSah_0_CG10480 and ATSah_0_CG10890 and ATSah_0_CG10980 and ATSah_0_1G15510 and ATSah_0_1G42560 and ATSah_0_1G60130 and ATSah_0_1G70900 and ATSah_0_2G15380 and ATSah_0_2G30860 and ATSah_0_3G30240 and ATSah_0_3G46130 and ATSah_0_4G29200 and AtCg00070 and AtCg00080 and AtCg00220 and AtCg00270 and AtCg00300 and AtCg00550 and AtCg00560 and AtCg00570 and AtCg00580 and AtCg00690 and AtCg00700) or (ATSah_0_CG10340 and ATSah_0_CG10480 and ATSah_0_CG10880 and ATSah_0_CG10990 and ATSah_0_1G15510 and ATSah_0_1G42560 and ATSah_0_1G60130 and ATSah_0_1G70900 and ATSah_0_2G15380 and ATSah_0_2G30860 and ATSah_0_3G30240 and ATSah_0_3G46130 and ATSah_0_4G29200 and AtCg00070 and AtCg00080 and AtCg00220 and AtCg00270 and AtCg00300 and AtCg00550 and AtCg00560 and AtCg00570 and AtCg00580 and AtCg00690 and AtCg00700) or (ATSah_0_CG10150 and ATSah_0_CG10560 and ATSah_0_CG10890 and ATSah_0_CG11090 and ATSah_0_1G15510 and ATSah_0_1G42560 and ATSah_0_1G60130 and ATSah_0_1G70900 and ATSah_0_2G15380 and ATSah_0_2G30860 and ATSah_0_3G30240 and ATSah_0_3G46130 and ATSah_0_4G29200 and AtCg00070 and AtCg00080 and AtCg00220 and AtCg00270 and AtCg00300 and AtCg00550 and AtCg00560 and AtCg00570 and AtCg00580 and AtCg00690 and AtCg00700) or (ATSah_0_CG10150 and ATSah_0_CG10560 and ATSah_0_CG10880 and ATSah_0_CG11100 and ATSah_0_1G15510 and ATSah_0_1G42560 and ATSah_0_1G60130 and ATSah_0_1G70900 and ATSah_0_2G15380 and ATSah_0_2G30860 and ATSah_0_3G30240 and ATSah_0_3G46130 and ATSah_0_4G29200 and AtCg00070 and AtCg00080 and AtCg00220 and AtCg00270 and AtCg00300 and AtCg00550 and AtCg00560 and AtCg00570 and AtCg00580 and AtCg00690 and AtCg00700) or (ATSah_0_CG10150 and ATSah_0_CG10660 and ATSah_0_CG10890 and ATSah_0_CG10980 and ATSah_0_1G15510 and ATSah_0_1G42560 and ATSah_0_1G60130 and ATSah_0_1G70900 and ATSah_0_2G15380 and ATSah_0_2G30860 and ATSah_0_3G30240 and ATSah_0_3G46130 and ATSah_0_4G29200 and AtCg00070 and AtCg00080 and AtCg00220 and AtCg00270 and AtCg00300 and AtCg00550 and AtCg00560 and AtCg00570 and AtCg00580 and AtCg00690 and AtCg00700) or (ATSah_0_CG10150 and ATSah_0_CG10660 and ATSah_0_CG10880 and ATSah_0_CG10990 and ATSah_0_1G15510 and ATSah_0_1G42560 and ATSah_0_1G60130 and ATSah_0_1G70900 and ATSah_0_2G15380 and ATSah_0_2G30860 and ATSah_0_3G30240 and ATSah_0_3G46130 and ATSah_0_4G29200 and AtCg00070 and AtCg00080 and AtCg00220 and AtCg00270 and AtCg00300 and AtCg00550 and AtCg00560 and AtCg00570 and AtCg00580 and AtCg00690 and AtCg00700) or (ATSah_0_CG10150 and ATSah_0_CG10560 and ATSah_0_CG10980 and ATSah_0_CG10990 and ATSah_0_1G15510 and ATSah_0_1G42560 and ATSah_0_1G60130 and ATSah_0_1G70900 and ATSah_0_2G15380 and ATSah_0_2G30860 and ATSah_0_3G30240 and ATSah_0_3G46130 and ATSah_0_4G29200 and AtCg00070 and AtCg00080 and AtCg00220 and AtCg00270 and AtCg00300 and AtCg00550 and AtCg00560 and AtCg00570 and AtCg00580 and AtCg00690 and AtCg00700) or (ATSah_0_CG10040 and ATSah_0_CG10660 and ATSah_0_CG10890 and ATSah_0_CG11090 and ATSah_0_1G15510 and ATSah_0_1G42560 and ATSah_0_1G60130 and ATSah_0_1G70900 and ATSah_0_2G15380 and ATSah_0_2G30860 and ATSah_0_3G30240 and ATSah_0_3G46130 and ATSah_0_4G29200 and AtCg00070 and AtCg00080 and AtCg00220 and AtCg00270 and AtCg00300 and AtCg00550 and AtCg00560 and AtCg00570 and AtCg00580 and AtCg00690 and AtCg00700) or (ATSah_0_CG10040 and ATSah_0_CG10660 and ATSah_0_CG10880 and ATSah_0_CG11100 and ATSah_0_1G15510 and ATSah_0_1G42560 and ATSah_0_1G60130 and ATSah_0_1G70900 and ATSah_0_2G15380 and ATSah_0_2G30860 and ATSah_0_3G30240 and ATSah_0_3G46130 and ATSah_0_4G29200 and AtCg00070 and AtCg00080 and AtCg00220 and AtCg00270 and AtCg00300 and AtCg00550 and AtCg00560 and AtCg00570 and AtCg00580 and AtCg00690 and AtCg00700) or (ATSah_0_CG10040 and ATSah_0_CG10560 and ATSah_0_CG10990 and ATSah_0_CG11090 and ATSah_0_1G15510 and ATSah_0_1G42560 and ATSah_0_1G60130 and ATSah_0_1G70900 and ATSah_0_2G15380 and ATSah_0_2G30860 and ATSah_0_3G30240 and ATSah_0_3G46130 and ATSah_0_4G29200 and AtCg00070 and AtCg00080 and AtCg00220 and AtCg00270 and AtCg00300 and AtCg00550 and AtCg00560 and AtCg00570 and AtCg00580 and AtCg00690 and AtCg00700) or (ATSah_0_CG10040 and ATSah_0_CG10560 and ATSah_0_CG10980 and ATSah_0_CG11100 and ATSah_0_1G15510 and ATSah_0_1G42560 and ATSah_0_1G60130 and ATSah_0_1G70900 and ATSah_0_2G15380 and ATSah_0_2G30860 and ATSah_0_3G30240 and ATSah_0_3G46130 and ATSah_0_4G29200 and AtCg00070 and AtCg00080 and AtCg00220 and AtCg00270 and AtCg00300 and AtCg00550 and AtCg00560 and AtCg00570 and AtCg00580 and AtCg00690 and AtCg00700) or (ATSah_0_CG10340 and ATSah_0_CG10560 and ATSah_0_CG10880 and ATSah_0_CG10890 and ATSah_0_1G15510 and ATSah_0_1G42560 and ATSah_0_1G60130 and ATSah_0_1G70900 and ATSah_0_2G15380 and ATSah_0_2G30860 and ATSah_0_3G30240 and ATSah_0_3G46130 and ATSah_0_4G29200 and AtCg00070 and AtCg00080 and AtCg00220 and AtCg00270 and AtCg00300 and AtCg00550 and AtCg00560 and AtCg00570 and AtCg00580 and AtCg00690 and AtCg00700) or (ATSah_0_CG10040 and ATSah_0_CG10660 and ATSah_0_CG10980 and ATSah_0_CG10990 and ATSah_0_1G15510 and ATSah_0_1G42560 and ATSah_0_1G60130 and ATSah_0_1G70900 and ATSah_0_2G15380 and ATSah_0_2G30860 and ATSah_0_3G30240 and ATSah_0_3G46130 and ATSah_0_4G29200 and AtCg00070 and AtCg00080 and AtCg00220 and AtCg00270 and AtCg00300 and AtCg00550 and AtCg00560 and AtCg00570 and AtCg00580 and AtCg00690 and AtCg00700) or (ATSah_0_CG10150 and ATSah_0_CG10620 and ATSah_0_CG10890 and ATSah_0_CG10980 and ATSah_0_1G15510 and ATSah_0_1G42560 and ATSah_0_1G60130 and ATSah_0_1G70900 and ATSah_0_2G15380 and ATSah_0_2G30860 and ATSah_0_3G30240 and ATSah_0_3G46130 and ATSah_0_4G29200 and AtCg00070 and AtCg00080 and AtCg00220 and AtCg00270 and AtCg00300 and AtCg00550 and AtCg00560 and AtCg00570 and AtCg00580 and AtCg00690 and AtCg00700) or (ATSah_0_CG10150 and ATSah_0_CG10620 and ATSah_0_CG10880 and ATSah_0_CG10990 and ATSah_0_1G15510 and ATSah_0_1G42560 and ATSah_0_1G60130 and ATSah_0_1G70900 and ATSah_0_2G15380 and ATSah_0_2G30860 and ATSah_0_3G30240 and ATSah_0_3G46130 and ATSah_0_4G29200 and AtCg00070 and AtCg00080 and AtCg00220 and AtCg00270 and AtCg00300 and AtCg00550 and AtCg00560 and AtCg00570 and AtCg00580 and AtCg00690 and AtCg00700) or (ATSah_0_CG10040 and ATSah_0_CG10620 and ATSah_0_CG10890 and ATSah_0_CG11090 and ATSah_0_1G15510 and ATSah_0_1G42560 and ATSah_0_1G60130 and ATSah_0_1G70900 and ATSah_0_2G15380 and ATSah_0_2G30860 and ATSah_0_3G30240 and ATSah_0_3G46130 and ATSah_0_4G29200 and AtCg00070 and AtCg00080 and AtCg00220 and AtCg00270 and AtCg00300 and AtCg00550 and AtCg00560 and AtCg00570 and AtCg00580 and AtCg00690 and AtCg00700) or (ATSah_0_CG10040 and ATSah_0_CG10620 and ATSah_0_CG10880 and ATSah_0_CG11100 and ATSah_0_1G15510 and ATSah_0_1G42560 and ATSah_0_1G60130 and ATSah_0_1G70900 and ATSah_0_2G15380 and ATSah_0_2G30860 and ATSah_0_3G30240 and ATSah_0_3G46130 and ATSah_0_4G29200 and AtCg00070 and AtCg00080 and AtCg00220 and AtCg00270 and AtCg00300 and AtCg00550 and AtCg00560 and AtCg00570 and AtCg00580 and AtCg00690 and AtCg00700) or (ATSah_0_CG10210 and ATSah_0_CG10340 and ATSah_0_CG10990 and ATSah_0_CG11090 and ATSah_0_1G15510 and ATSah_0_1G42560 and ATSah_0_1G60130 and ATSah_0_1G70900 and ATSah_0_2G15380 and ATSah_0_2G30860 and ATSah_0_3G30240 and ATSah_0_3G46130 and ATSah_0_4G29200 and AtCg00070 and AtCg00080 and AtCg00220 and AtCg00270 and AtCg00300 and AtCg00550 and AtCg00560 and AtCg00570 and AtCg00580 and AtCg00690 and AtCg00700) or (ATSah_0_CG10210 and ATSah_0_CG10340 and ATSah_0_CG10980 and ATSah_0_CG11100 and ATSah_0_1G15510 and ATSah_0_1G42560 and ATSah_0_1G60130 and ATSah_0_1G70900 and ATSah_0_2G15380 and ATSah_0_2G30860 and ATSah_0_3G30240 and ATSah_0_3G46130 and ATSah_0_4G29200 and AtCg00070 and AtCg00080 and AtCg00220 and AtCg00270 and AtCg00300 and AtCg00550 and AtCg00560 and AtCg00570 and AtCg00580 and AtCg00690 and AtCg00700) or (ATSah_0_CG10040 and ATSah_0_CG10620 and ATSah_0_CG10980 and ATSah_0_CG10990 and ATSah_0_1G15510 and ATSah_0_1G42560 and ATSah_0_1G60130 and ATSah_0_1G70900 and ATSah_0_2G15380 and ATSah_0_2G30860 and ATSah_0_3G30240 and ATSah_0_3G46130 and ATSah_0_4G29200 and AtCg00070 and AtCg00080 and AtCg00220 and AtCg00270 and AtCg00300 and AtCg00550 and AtCg00560 and AtCg00570 and AtCg00580 and AtCg00690 and AtCg00700) or (ATSah_0_CG10150 and ATSah_0_CG10480 and ATSah_0_CG10890 and ATSah_0_CG11090 and ATSah_0_1G15510 and ATSah_0_1G42560 and ATSah_0_1G60130 and ATSah_0_1G70900 and ATSah_0_2G15380 and ATSah_0_2G30860 and ATSah_0_3G30240 and ATSah_0_3G46130 and ATSah_0_4G29200 and AtCg00070 and AtCg00080 and AtCg00220 and AtCg00270 and AtCg00300 and AtCg00550 and AtCg00560 and AtCg00570 and AtCg00580 and AtCg00690 and AtCg00700) or (ATSah_0_CG10150 and ATSah_0_CG10480 and ATSah_0_CG10880 and ATSah_0_CG11100 and ATSah_0_1G15510 and ATSah_0_1G42560 and ATSah_0_1G60130 and ATSah_0_1G70900 and ATSah_0_2G15380 and ATSah_0_2G30860 and ATSah_0_3G30240 and ATSah_0_3G46130 and ATSah_0_4G29200 and AtCg00070 and AtCg00080 and AtCg00220 and AtCg00270 and AtCg00300 and AtCg00550 and AtCg00560 and AtCg00570 and AtCg00580 and AtCg00690 and AtCg00700) or (ATSah_0_CG10150 and ATSah_0_CG10480 and ATSah_0_CG10980 and ATSah_0_CG10990 and ATSah_0_1G15510 and ATSah_0_1G42560 and ATSah_0_1G60130 and ATSah_0_1G70900 and ATSah_0_2G15380 and ATSah_0_2G30860 and ATSah_0_3G30240 and ATSah_0_3G46130 and ATSah_0_4G29200 and AtCg00070 and AtCg00080 and AtCg00220 and AtCg00270 and AtCg00300 and AtCg00550 and AtCg00560 and AtCg00570 and AtCg00580 and AtCg00690 and AtCg00700) or (ATSah_0_CG10040 and ATSah_0_CG10480 and ATSah_0_CG10990 and ATSah_0_CG11090 and ATSah_0_1G15510 and ATSah_0_1G42560 and ATSah_0_1G60130 and ATSah_0_1G70900 and ATSah_0_2G15380 and ATSah_0_2G30860 and ATSah_0_3G30240 and ATSah_0_3G46130 and ATSah_0_4G29200 and AtCg00070 and AtCg00080 and AtCg00220 and AtCg00270 and AtCg00300 and AtCg00550 and AtCg00560 and AtCg00570 and AtCg00580 and AtCg00690 and AtCg00700) or (ATSah_0_CG10040 and ATSah_0_CG10480 and ATSah_0_CG10980 and ATSah_0_CG11100 and ATSah_0_1G15510 and ATSah_0_1G42560 and ATSah_0_1G60130 and ATSah_0_1G70900 and ATSah_0_2G15380 and ATSah_0_2G30860 and ATSah_0_3G30240 and ATSah_0_3G46130 and ATSah_0_4G29200 and AtCg00070 and AtCg00080 and AtCg00220 and AtCg00270 and AtCg00300 and AtCg00550 and AtCg00560 and AtCg00570 and AtCg00580 and AtCg00690 and AtCg00700) or (ATSah_0_CG10340 and ATSah_0_CG10480 and ATSah_0_CG10880 and ATSah_0_CG10890 and ATSah_0_1G15510 and ATSah_0_1G42560 and ATSah_0_1G60130 and ATSah_0_1G70900 and ATSah_0_2G15380 and ATSah_0_2G30860 and ATSah_0_3G30240 and ATSah_0_3G46130 and ATSah_0_4G29200 and AtCg00070 and AtCg00080 and AtCg00220 and AtCg00270 and AtCg00300 and AtCg00550 and AtCg00560 and AtCg00570 and AtCg00580 and AtCg00690 and AtCg00700) or (ATSah_0_CG10150 and ATSah_0_CG10660 and ATSah_0_CG10880 and ATSah_0_CG10890 and ATSah_0_1G15510 and ATSah_0_1G42560 and ATSah_0_1G60130 and ATSah_0_1G70900 and ATSah_0_2G15380 and ATSah_0_2G30860 and ATSah_0_3G30240 and ATSah_0_3G46130 and ATSah_0_4G29200 and AtCg00070 and AtCg00080 and AtCg00220 and AtCg00270 and AtCg00300 and AtCg00550 and AtCg00560 and AtCg00570 and AtCg00580 and AtCg00690 and AtCg00700) or (ATSah_0_CG10150 and ATSah_0_CG10560 and ATSah_0_CG10890 and ATSah_0_CG10980 and ATSah_0_1G15510 and ATSah_0_1G42560 and ATSah_0_1G60130 and ATSah_0_1G70900 and ATSah_0_2G15380 and ATSah_0_2G30860 and ATSah_0_3G30240 and ATSah_0_3G46130 and ATSah_0_4G29200 and AtCg00070 and AtCg00080 and AtCg00220 and AtCg00270 and AtCg00300 and AtCg00550 and AtCg00560 and AtCg00570 and AtCg00580 and AtCg00690 and AtCg00700) or (ATSah_0_CG10150 and ATSah_0_CG10560 and ATSah_0_CG10880 and ATSah_0_CG10990 and ATSah_0_1G15510 and ATSah_0_1G42560 and ATSah_0_1G60130 and ATSah_0_1G70900 and ATSah_0_2G15380 and ATSah_0_2G30860 and ATSah_0_3G30240 and ATSah_0_3G46130 and ATSah_0_4G29200 and AtCg00070 and AtCg00080 and AtCg00220 and AtCg00270 and AtCg00300 and AtCg00550 and AtCg00560 and AtCg00570 and AtCg00580 and AtCg00690 and AtCg00700) or (ATSah_0_CG10040 and ATSah_0_CG10560 and ATSah_0_CG10890 and ATSah_0_CG11090 and ATSah_0_1G15510 and ATSah_0_1G42560 and ATSah_0_1G60130 and ATSah_0_1G70900 and ATSah_0_2G15380 and ATSah_0_2G30860 and ATSah_0_3G30240 and ATSah_0_3G46130 and ATSah_0_4G29200 and AtCg00070 and AtCg00080 and AtCg00220 and AtCg00270 and AtCg00300 and AtCg00550 and AtCg00560 and AtCg00570 and AtCg00580 and AtCg00690 and AtCg00700) or (ATSah_0_CG10040 and ATSah_0_CG10560 and ATSah_0_CG10880 and ATSah_0_CG11100 and ATSah_0_1G15510 and ATSah_0_1G42560 and ATSah_0_1G60130 and ATSah_0_1G70900 and ATSah_0_2G15380 and ATSah_0_2G30860 and ATSah_0_3G30240 and ATSah_0_3G46130 and ATSah_0_4G29200 and AtCg00070 and AtCg00080 and AtCg00220 and AtCg00270 and AtCg00300 and AtCg00550 and AtCg00560 and AtCg00570 and AtCg00580 and AtCg00690 and AtCg00700) or (ATSah_0_CG10040 and ATSah_0_CG10660 and ATSah_0_CG10890 and ATSah_0_CG10980 and ATSah_0_1G15510 and ATSah_0_1G42560 and ATSah_0_1G60130 and ATSah_0_1G70900 and ATSah_0_2G15380 and ATSah_0_2G30860 and ATSah_0_3G30240 and ATSah_0_3G46130 and ATSah_0_4G29200 and AtCg00070 and AtCg00080 and AtCg00220 and AtCg00270 and AtCg00300 and AtCg00550 and AtCg00560 and AtCg00570 and AtCg00580 and AtCg00690 and AtCg00700) or (ATSah_0_CG10040 and ATSah_0_CG10660 and ATSah_0_CG10880 and ATSah_0_CG10990 and ATSah_0_1G15510 and ATSah_0_1G42560 and ATSah_0_1G60130 and ATSah_0_1G70900 and ATSah_0_2G15380 and ATSah_0_2G30860 and ATSah_0_3G30240 and ATSah_0_3G46130 and ATSah_0_4G29200 and AtCg00070 and AtCg00080 and AtCg00220 and AtCg00270 and AtCg00300 and AtCg00550 and AtCg00560 and AtCg00570 and AtCg00580 and AtCg00690 and AtCg00700) or (ATSah_0_CG10040 and ATSah_0_CG10560 and ATSah_0_CG10980 and ATSah_0_CG10990 and ATSah_0_1G15510 and ATSah_0_1G42560 and ATSah_0_1G60130 and ATSah_0_1G70900 and ATSah_0_2G15380 and ATSah_0_2G30860 and ATSah_0_3G30240 and ATSah_0_3G46130 and ATSah_0_4G29200 and AtCg00070 and AtCg00080 and AtCg00220 and AtCg00270 and AtCg00300 and AtCg00550 and AtCg00560 and AtCg00570 and AtCg00580 and AtCg00690 and AtCg00700) or (ATSah_0_CG10150 and ATSah_0_CG10210 and ATSah_0_CG11090 and ATSah_0_CG11100 and ATSah_0_1G15510 and ATSah_0_1G42560 and ATSah_0_1G60130 and ATSah_0_1G70900 and ATSah_0_2G15380 and ATSah_0_2G30860 and ATSah_0_3G30240 and ATSah_0_3G46130 and ATSah_0_4G29200 and AtCg00070 and AtCg00080 and AtCg00220 and AtCg00270 and AtCg00300 and AtCg00550 and AtCg00560 and AtCg00570 and AtCg00580 and AtCg00690 and AtCg00700) or (ATSah_0_CG10150 and ATSah_0_CG10620 and ATSah_0_CG10880 and ATSah_0_CG10890 and ATSah_0_1G15510 and ATSah_0_1G42560 and ATSah_0_1G60130 and ATSah_0_1G70900 and ATSah_0_2G15380 and ATSah_0_2G30860 and ATSah_0_3G30240 and ATSah_0_3G46130 and ATSah_0_4G29200 and AtCg00070 and AtCg00080 and AtCg00220 and AtCg00270 and AtCg00300 and AtCg00550 and AtCg00560 and AtCg00570 and AtCg00580 and AtCg00690 and AtCg00700) or (ATSah_0_CG10210 and ATSah_0_CG10340 and ATSah_0_CG10890 and ATSah_0_CG11090 and ATSah_0_1G15510 and ATSah_0_1G42560 and ATSah_0_1G60130 and ATSah_0_1G70900 and ATSah_0_2G15380 and ATSah_0_2G30860 and ATSah_0_3G30240 and ATSah_0_3G46130 and ATSah_0_4G29200 and AtCg00070 and AtCg00080 and AtCg00220 and AtCg00270 and AtCg00300 and AtCg00550 and AtCg00560 and AtCg00570 and AtCg00580 and AtCg00690 and AtCg00700) or (ATSah_0_CG10210 and ATSah_0_CG10340 and ATSah_0_CG10880 and ATSah_0_CG11100 and ATSah_0_1G15510 and ATSah_0_1G42560 and ATSah_0_1G60130 and ATSah_0_1G70900 and ATSah_0_2G15380 and ATSah_0_2G30860 and ATSah_0_3G30240 and ATSah_0_3G46130 and ATSah_0_4G29200 and AtCg00070 and AtCg00080 and AtCg00220 and AtCg00270 and AtCg00300 and AtCg00550 and AtCg00560 and AtCg00570 and AtCg00580 and AtCg00690 and AtCg00700) or (ATSah_0_CG10040 and ATSah_0_CG10620 and ATSah_0_CG10890 and ATSah_0_CG10980 and ATSah_0_1G15510 and ATSah_0_1G42560 and ATSah_0_1G60130 and ATSah_0_1G70900 and ATSah_0_2G15380 and ATSah_0_2G30860 and ATSah_0_3G30240 and ATSah_0_3G46130 and ATSah_0_4G29200 and AtCg00070 and AtCg00080 and AtCg00220 and AtCg00270 and AtCg00300 and AtCg00550 and AtCg00560 and AtCg00570 and AtCg00580 and AtCg00690 and AtCg00700) or (ATSah_0_CG10040 and ATSah_0_CG10620 and ATSah_0_CG10880 and ATSah_0_CG10990 and ATSah_0_1G15510 and ATSah_0_1G42560 and ATSah_0_1G60130 and ATSah_0_1G70900 and ATSah_0_2G15380 and ATSah_0_2G30860 and ATSah_0_3G30240 and ATSah_0_3G46130 and ATSah_0_4G29200 and AtCg00070 and AtCg00080 and AtCg00220 and AtCg00270 and AtCg00300 and AtCg00550 and AtCg00560 and AtCg00570 and AtCg00580 and AtCg00690 and AtCg00700) or (ATSah_0_CG10210 and ATSah_0_CG10340 and ATSah_0_CG10980 and ATSah_0_CG10990 and ATSah_0_1G15510 and ATSah_0_1G42560 and ATSah_0_1G60130 and ATSah_0_1G70900 and ATSah_0_2G15380 and ATSah_0_2G30860 and ATSah_0_3G30240 and ATSah_0_3G46130 and ATSah_0_4G29200 and AtCg00070 and AtCg00080 and AtCg00220 and AtCg00270 and AtCg00300 and AtCg00550 and AtCg00560 and AtCg00570 and AtCg00580 and AtCg00690 and AtCg00700) or (ATSah_0_CG10150 and ATSah_0_CG10480 and ATSah_0_CG10890 and ATSah_0_CG10980 and ATSah_0_1G15510 and ATSah_0_1G42560 and ATSah_0_1G60130 and ATSah_0_1G70900 and ATSah_0_2G15380 and ATSah_0_2G30860 and ATSah_0_3G30240 and ATSah_0_3G46130 and ATSah_0_4G29200 and AtCg00070 and AtCg00080 and AtCg00220 and AtCg00270 and AtCg00300 and AtCg00550 and AtCg00560 and AtCg00570 and AtCg00580 and AtCg00690 and AtCg00700) or (ATSah_0_CG10150 and ATSah_0_CG10480 and ATSah_0_CG10880 and ATSah_0_CG10990 and ATSah_0_1G15510 and ATSah_0_1G42560 and ATSah_0_1G60130 and ATSah_0_1G70900 and ATSah_0_2G15380 and ATSah_0_2G30860 and ATSah_0_3G30240 and ATSah_0_3G46130 and ATSah_0_4G29200 and AtCg00070 and AtCg00080 and AtCg00220 and AtCg00270 and AtCg00300 and AtCg00550 and AtCg00560 and AtCg00570 and AtCg00580 and AtCg00690 and AtCg00700) or (ATSah_0_CG10040 and ATSah_0_CG10480 and ATSah_0_CG10890 and ATSah_0_CG11090 and ATSah_0_1G15510 and ATSah_0_1G42560 and ATSah_0_1G60130 and ATSah_0_1G70900 and ATSah_0_2G15380 and ATSah_0_2G30860 and ATSah_0_3G30240 and ATSah_0_3G46130 and ATSah_0_4G29200 and AtCg00070 and AtCg00080 and AtCg00220 and AtCg00270 and AtCg00300 and AtCg00550 and AtCg00560 and AtCg00570 and AtCg00580 and AtCg00690 and AtCg00700) or (ATSah_0_CG10040 and ATSah_0_CG10480 and ATSah_0_CG10880 and ATSah_0_CG11100 and ATSah_0_1G15510 and ATSah_0_1G42560 and ATSah_0_1G60130 and ATSah_0_1G70900 and ATSah_0_2G15380 and ATSah_0_2G30860 and ATSah_0_3G30240 and ATSah_0_3G46130 and ATSah_0_4G29200 and AtCg00070 and AtCg00080 and AtCg00220 and AtCg00270 and AtCg00300 and AtCg00550 and AtCg00560 and AtCg00570 and AtCg00580 and AtCg00690 and AtCg00700) or (ATSah_0_CG10040 and ATSah_0_CG10480 and ATSah_0_CG10980 and ATSah_0_CG10990 and ATSah_0_1G15510 and ATSah_0_1G42560 and ATSah_0_1G60130 and ATSah_0_1G70900 and ATSah_0_2G15380 and ATSah_0_2G30860 and ATSah_0_3G30240 and ATSah_0_3G46130 and ATSah_0_4G29200 and AtCg00070 and AtCg00080 and AtCg00220 and AtCg00270 and AtCg00300 and AtCg00550 and AtCg00560 and AtCg00570 and AtCg00580 and AtCg00690 and AtCg00700) or (ATSah_0_CG10150 and ATSah_0_CG10560 and ATSah_0_CG10880 and ATSah_0_CG10890 and ATSah_0_1G15510 and ATSah_0_1G42560 and ATSah_0_1G60130 and ATSah_0_1G70900 and ATSah_0_2G15380 and ATSah_0_2G30860 and ATSah_0_3G30240 and ATSah_0_3G46130 and ATSah_0_4G29200 and AtCg00070 and AtCg00080 and AtCg00220 and AtCg00270 and AtCg00300 and AtCg00550 and AtCg00560 and AtCg00570 and AtCg00580 and AtCg00690 and AtCg00700) or (ATSah_0_CG10040 and ATSah_0_CG10660 and ATSah_0_CG10880 and ATSah_0_CG10890 and ATSah_0_1G15510 and ATSah_0_1G42560 and ATSah_0_1G60130 and ATSah_0_1G70900 and ATSah_0_2G15380 and ATSah_0_2G30860 and ATSah_0_3G30240 and ATSah_0_3G46130 and ATSah_0_4G29200 and AtCg00070 and AtCg00080 and AtCg00220 and AtCg00270 and AtCg00300 and AtCg00550 and AtCg00560 and AtCg00570 and AtCg00580 and AtCg00690 and AtCg00700) or (ATSah_0_CG10040 and ATSah_0_CG10560 and ATSah_0_CG10890 and ATSah_0_CG10980 and ATSah_0_1G15510 and ATSah_0_1G42560 and ATSah_0_1G60130 and ATSah_0_1G70900 and ATSah_0_2G15380 and ATSah_0_2G30860 and ATSah_0_3G30240 and ATSah_0_3G46130 and ATSah_0_4G29200 and AtCg00070 and AtCg00080 and AtCg00220 and AtCg00270 and AtCg00300 and AtCg00550 and AtCg00560 and AtCg00570 and AtCg00580 and AtCg00690 and AtCg00700) or (ATSah_0_CG10040 and ATSah_0_CG10560 and ATSah_0_CG10880 and ATSah_0_CG10990 and ATSah_0_1G15510 and ATSah_0_1G42560 and ATSah_0_1G60130 and ATSah_0_1G70900 and ATSah_0_2G15380 and ATSah_0_2G30860 and ATSah_0_3G30240 and ATSah_0_3G46130 and ATSah_0_4G29200 and AtCg00070 and AtCg00080 and AtCg00220 and AtCg00270 and AtCg00300 and AtCg00550 and AtCg00560 and AtCg00570 and AtCg00580 and AtCg00690 and AtCg00700) or (ATSah_0_CG10150 and ATSah_0_CG10210 and ATSah_0_CG10990 and ATSah_0_CG11090 and ATSah_0_1G15510 and ATSah_0_1G42560 and ATSah_0_1G60130 and ATSah_0_1G70900 and ATSah_0_2G15380 and ATSah_0_2G30860 and ATSah_0_3G30240 and ATSah_0_3G46130 and ATSah_0_4G29200 and AtCg00070 and AtCg00080 and AtCg00220 and AtCg00270 and AtCg00300 and AtCg00550 and AtCg00560 and AtCg00570 and AtCg00580 and AtCg00690 and AtCg00700) or (ATSah_0_CG10150 and ATSah_0_CG10210 and ATSah_0_CG10980 and ATSah_0_CG11100 and ATSah_0_1G15510 and ATSah_0_1G42560 and ATSah_0_1G60130 and ATSah_0_1G70900 and ATSah_0_2G15380 and ATSah_0_2G30860 and ATSah_0_3G30240 and ATSah_0_3G46130 and ATSah_0_4G29200 and